Pentose phosphate pathway in an organism or community that the file does not name
Subsystem of jmc_EC_iJO_KO (jeremymchacon/comets_protocols), a genome-scale metabolic model of an organism or community that the file does not name. It holds 12 reactions.
The model file names no subsystems; reactions are grouped by the subsystem or pathway that their identifiers have in BiGG, VMH, KEGG or MetaCyc, so a group may be only a fragment of its pathway.

reaction | equation | compartment | EC | gene rule | PMID
Glucose 6-phosphate dehydrogenase | D-Glucose 6-phosphate + NADP+ <-> 6-phospho-D-glucono-1,5-lactone + H+ + NADPH | cytosol | 1.1.1.363, 1.1.1.49 | - | -
6-phosphogluconolactonase | 6-phospho-D-glucono-1,5-lactone + H2O -> 6-Phospho-D-gluconate + H+ | cytosol | 3.1.1.31 | - | -
6-phosphogluconate dehydratase | 6-Phospho-D-gluconate -> 2-Dehydro-3-deoxy-D-gluconate 6-phosphate + H2O | cytosol | 4.2.1.12 | - | -
2-dehydro-3-deoxy-phosphogluconate aldolase | 2-Dehydro-3-deoxy-D-gluconate 6-phosphate -> Glyceraldehyde 3-phosphate + Pyruvate | cytosol | 4.1.2.14, 4.1.2.55 | - | -
Transaldolase | Glyceraldehyde 3-phosphate + Sedoheptulose 7-phosphate <-> D-Erythrose 4-phosphate + D-Fructose 6-phosphate | cytosol | 2.2.1.2 | - | -
Sedoheptulose 1,7-bisphosphate D-glyceraldehyde-3-phosphate-lyase | Sedoheptulose 1,7-bisphosphate <-> Dihydroxyacetone phosphate + D-Erythrose 4-phosphate | cytosol | 4.1.2, 4.1.2.13 | - | -
Transketolase | D-Erythrose 4-phosphate + xu5p-D <-> D-Fructose 6-phosphate + Glyceraldehyde 3-phosphate | cytosol | 2.2.1.1 | - | -
Transketolase | Alpha-D-Ribose 5-phosphate + xu5p-D <-> Glyceraldehyde 3-phosphate + Sedoheptulose 7-phosphate | cytosol | 2.2.1.1 | - | -
Phosphofructokinase (s7p) | Sedoheptulose 7-phosphate + ATP C10H12N5O13P3 -> Sedoheptulose 1,7-bisphosphate + ADP C10H12N5O10P2 + H+ | cytosol | 2.7.1, 2.7.1.11 | - | -
Phosphogluconate dehydrogenase | 6-Phospho-D-gluconate + NADP+ -> ru5p-D + CO2 + NADPH | cytosol | 1.1.1.351, 1.1.1.44 | - | -
Ribose-5-phosphate isomerase | Alpha-D-Ribose 5-phosphate <-> ru5p-D | cytosol | 5.3.1.6 | - | -
Ribulose 5-phosphate 3-epimerase | ru5p-D <-> xu5p-D | cytosol | 5.1.3.1 | - | -